Pyruvate metabolism in Klebsiella pneumoniae subsp pneumoniae KPNIH21
Subsystem of AGORA2 Klebsiella pneumoniae subsp pneumoniae KPNIH21, a genome-scale metabolic model of Klebsiella pneumoniae subsp pneumoniae KPNIH21, version 2.01. It holds 38 reactions and 90 genes.
Reactions are grouped by the subsystem they have in other AGORA2 strains.

reaction | equation | compartment | EC | gene rule | PMID
2HAGH: S-(2-Hydroxyacyl)glutathione hydrolase | H2O + S-(2-Hydroxyacyl)glutathione <-> 2-Hydroxy carboxylate + Reduced glutathione | cytoplasm | - | WP_002916589.1 | -
LGTHL: Lactoylglutathione Lyase | Reduced glutathione + methylglyoxal -> (R)-S-lactoylglutathionate(1-) | cytoplasm | 4.4.1.5 | WP_002907764.1 or KPNIH21_RS24555 | -
GLYOX: Hydroxyacylglutathione Hydrolase | H2O + (R)-S-lactoylglutathionate(1-) -> Reduced glutathione + H+ + D-lactate | cytoplasm | 3.1.2.6 | KPNIH21_RS13140 or WP_004152035.1 or WP_002916589.1 | -
D_LACD: D-Lactate dehydrogenase irreversible | 2 Ferricytochrome c + D-lactate -> 2 Ferrocytochrome C + 2 H+ + Pyruvate | cytoplasm | 1.1.2.4, 1.1.2.5 | KPNIH21_RS25710 or WP_002912827.1 or KPNIH21_RS19815 | -
ACHBS: 2-aceto-2-hydroxybutanoate synthase | 2-Oxobutanoate + H+ + Pyruvate -> (S)-2-Aceto-2-hydroxybutanoate + CO2 | cytoplasm | 2.2.1.6 | WP_002915043.1 or WP_004151180.1 | -
ACTLDCCL: acetylenedicarboxylate carboxy-lyase (pyruvate-forming) | Acetylenedicarboxylate + H2O + H+ <-> CO2 + Pyruvate | cytoplasm | - | WP_002915869.1 | -
HOHPL: 4-hydroxy-2-oxohexanoate pyruvate-lyase (propanal-forming) | Propanal + Pyruvate <-> 4-Hydroxy-2-oxohexanoate | cytoplasm | - | KPNIH21_RS15490 or WP_004151836.1 | -
LDH_D: D-Lactate Dehydrogenase | D-lactate + NAD+ <-> H+ + NADH + Pyruvate | cytoplasm | 1.1.1.28 | KPNIH21_RS25710 or WP_002912827.1 or KPNIH21_RS19815 or KPNIH21_RS25710 or WP_002912827.1 or KPNIH21_RS19815 | -
PFL: pyruvate formate lyase | CoA + Pyruvate -> Acetyl-CoA + Formate | cytoplasm | 2.3.1.54 | KPNIH21_RS10780 or KPNIH21_RS05685 or KPNIH21_RS27900 or KPNIH21_RS11530 or KPNIH21_RS27905 or KPNIH21_RS05680 | -
ACALD: acetaldehyde dehydrogenase (acetylating) | Acetaldehyde + CoA + NAD+ <-> Acetyl-CoA + H+ + NADH | cytoplasm | 1.2.1.10 | KPNIH21_RS14440 or KPNIH21_RS15910 or WP_002908597.1 | -
ACCOACL: Acetyl-CoA:carbon-dioxide ligase (ADP-forming) | Acetyl-CoA + Carboxybiotin-carboxyl-carrier protein -> Holocarboxylase (biotin covalent bound to Lys residue of apoC) + Malonyl-CoA | cytoplasm | 6.4.1.2 | KPNIH21_RS26370 and KPNIH21_RS10885 | -
POR4: Pyruvate-flavodoxin oxidoreductase (EC 1.2.7.-) | Acetyl-CoA + CO2 + Reduced ferredoxin <-> CoA + Oxidized ferredoxin + H+ + Pyruvate | cytoplasm | 1.2.7.1 | KPNIH21_RS19800 | -
POX: pyruvate oxidase | H2O + Pyruvate + Ubiquinone-8 -> Acetate + CO2 + Ubiquinol-8 | cytoplasm | 1.2.2.2 | KPNIH21_RS12005 | -
ACKr: acetate kinase | Acetate + ATP <-> Acetyl phosphate + ADP | cytoplasm | 2.7.2.1 | KPNIH21_RS11525 or KPNIH21_RS26275 or WP_002913195.1 or KPNIH21_RS11525 or WP_002915859.1 | -
ACYP_2: acylphosphatase (2) | Acetyl phosphate + H2O -> Acetate + H+ + phosphate | cytoplasm | 3.6.1.7 | KPNIH21_RS21925 | -
PTAr: phosphotransacetylase | Acetyl-CoA + phosphate <-> Acetyl phosphate + CoA | cytoplasm | 2.3.1.8 | WP_002913196.1 or WP_002913722.1 or KPNIH21_RS26280 | -
PYRDC: pyruvate decarboxylase | H+ + Pyruvate -> Acetaldehyde + CO2 | cytoplasm | 4.1.1.1 | KPNIH21_RS14690 or KPNIH21_RS14690 | -
PYROX: pyruvate oxidase | H+ + O2 + phosphate + Pyruvate -> Acetyl phosphate + CO2 + Hydrogen peroxide | cytoplasm | 1.2.3.3 | WP_002896406.1 | -
FHL: Formate-hydrogen lyase | Formate + H+ -> CO2 + Hydrogen | cytoplasm | 1.2.1.2, 1.12.1.2 | - | -
LDH_D2: D-lactate dehydrogenase | D-lactate + Ubiquinone-8 -> Pyruvate + Ubiquinol-8 | cytoplasm | 1.1.2.4 | KPNIH21_RS19815 or WP_002912827.1 or KPNIH21_RS25710 | -
3SCITMCOAHL: L-Citramalyl-CoA hydro-lyase | (3S)-citramalyl-CoA(5-) <-> H2O + itaconyl-CoA(5-) | cytoplasm | - | KPNIH21_RS18415 | -
AACGLYDH: aldehyde dehydrogenase (aminoacetaldehyde, nad[c]) | Aminoacetaldehyde + H2O + NAD+ <-> Glycine + 2 H+ + NADH | cytoplasm | 1.2.1.3 | WP_004151035.1 or WP_004151779.1 or WP_004151810.1 or WP_004151568.1 or WP_004150814.1 or WP_004152003.1 or WP_002915818.1 or WP_002901243.1 or KPNIH21_RS20735 or KPNIH21_RS08775 or KPNIH21_RS13480 | -
ACTD: acetoin dehydrogenase | (R)-Acetoin + NAD+ -> Diacetyl + H+ + NADH | cytoplasm | 1.1.1.5 | KPNIH21_RS24210 | -
ACTNR: (R)-Acetoin racemase | (R)-Acetoin <-> (S)-Acetoin | cytoplasm | - | WP_002920259.1 or KPNIH21_RS12140 or KPNIH21_RS18925 or KPNIH21_RS22100 | -
AKGS: 2-Oxogluterate synthase | CO2 + NADH + Succinyl-CoA -> 2-Oxoglutarate + CoA + NAD+ | cytoplasm | 1.2.4.2, 1.8.1.4, 2.3.1.61 | KPNIH21_RS27305 or KPNIH21_RS27310 or WP_004151782.1 | -
ALCD19: alcohol dehydrogenase (glycerol) | D-Glyceraldehyde + H+ + NADH <-> Glycerol + NAD+ | cytoplasm | 1.1.1.1 | WP_002886990.1 or WP_002901714.1 or KPNIH21_RS25240 or WP_004151585.1 or WP_002901258.1 or KPNIH21_RS19310 or KPNIH21_RS18065 or KPNIH21_RS22665 or KPNIH21_RS07055 or KPNIH21_RS24420 or WP_004151427.1 or WP_004151164.1 or WP_002904422.1 or KPNIH21_RS15910 | -
ALCDPPAL: alcohol dehydrogenase Propanal | H+ + NADH + Propanal <-> NAD+ + 1-Propanol | cytoplasm | - | WP_004150927.1 or KPNIH21_RS05025 | -
DHAPT: Dihydroxyacetone phosphotransferase | glycerone + Phosphoenolpyruvate -> Dihydroxyacetone phosphate + Pyruvate | cytoplasm | 2.7.1.121 | KPNIH21_RS05060 or KPNIH21_RS05060 or KPNIH21_RS05060 or KPNIH21_RS05055 or KPNIH21_RS05060 or KPNIH21_RS05050 | -
MGSA: Methylglyoxal Synthase | Dihydroxyacetone phosphate -> methylglyoxal + phosphate | cytoplasm | 4.2.3.3 | KPNIH21_RS21955 or WP_002898432.1 | -
HEDCHL: 2-Hydroxyethylenedicarboxylate hydro-lyase | enol-Oxaloacetate <-> Acetylenedicarboxylate + H2O | cytoplasm | - | WP_002915869.1 | -
LCADi: Lactaldehyde Dehydrogenase | H2O + (S)-lactaldehyde + NAD+ -> 2 H+ + L-lactate + NADH | cytoplasm | 1.2.1.22 | KPNIH21_RS06110 or KPNIH21_RS20030 | -
LACL: S lactate acetaldehyde lyase formate forming | L-lactate -> Acetaldehyde + Formate | cytoplasm | - | KPNIH21_RS18915 or KPNIH21_RS17645 | -
L_LACD: L-Lactate dehydrogenase, irreversible | 2 Ferricytochrome c + L-lactate -> 2 Ferrocytochrome C + 2 H+ + Pyruvate | cytoplasm | - | WP_002904491.1 or KPNIH21_RS19290 or KPNIH21_RS15630 or KPNIH21_RS08370 | -
L_LACD2: L-Lactate dehydrogenase (ubiquinone) | L-lactate + Ubiquinone-8 -> Pyruvate + Ubiquinol-8 | cytoplasm | 1.1.2.3 | KPNIH21_RS19290 or WP_002904491.1 or KPNIH21_RS08370 or KPNIH21_RS15630 | -
L_LACD3: L-Lactate dehydrogenase (menaquinone) | L-lactate + Menaquinone 8 -> Menaquinol 8 + Pyruvate | cytoplasm | 1.1.2.3 | WP_002904491.1 or KPNIH21_RS19290 or KPNIH21_RS15630 or KPNIH21_RS08370 | -
LCAR2: Lactaldehyde reductase (glycolaldehyde) | glycolaldehyde + H+ + NADH <-> 1,2-Ethanediol + NAD+ | cytoplasm | - | KPNIH21_RS02615 or WP_004151075.1 or WP_002882871.1 | -
ME2: Malic Enzyme (NADP) | L-malate + NADP+ -> CO2 + NADPH + Pyruvate | cytoplasm | 1.1.1.40 | KPNIH21_RS14400 | -
PPC: phosphoenolpyruvate carboxylase | CO2 + H2O + Phosphoenolpyruvate -> H+ + Oxaloacetate + phosphate | cytoplasm | 4.1.1.31 | KPNIH21_RS04400 or WP_004151857.1 | -